Citrate cycle (TCA cycle) in Bacteroidales bacterium H5 (metagenomic species pangenome msp_0428)
Subsystem of Gut microbiome atlas model msp_0428, a genome-scale metabolic model of Bacteroidales bacterium H5 (metagenomic species pangenome msp_0428). It holds 9 reactions.
The model file names no subsystems; reactions are grouped by the subsystem or pathway that their identifiers have in BiGG, VMH, KEGG or MetaCyc, so a group may be only a fragment of its pathway.

- H+ + Oxalosuccinate → CO2 + 2-Oxoglutarate in the cytosol. Oxalosuccinate:NADP+ oxidoreductase (decarboxylating) (EC 1.1.1.42), no gene assigned.
- CoA + 2-Oxoglutarate + 2 Oxidizedferredoxin → CO2 + 2 H+ + Succinyl-CoA + 2 Reducedferredoxin in the cytosol. 2-oxoglutarate:ferredoxin oxidoreductase (decarboxylating) (EC 1.2.7.3), no gene assigned.
- NAD + L-Malate ⇌ NADH + Oxaloacetate + H+ in the cytosol. (S)-malate:NAD+ oxidoreductase (EC 1.1.1.37), no gene assigned.
- ATP + Pyruvate + H2CO3 ⇌ ADP + Phosphate + Oxaloacetate + H+ in the cytosol. Pyruvate:carbon-dioxide ligase (ADP-forming) (EC 6.4.1.1), no gene assigned.
- L-Malate ⇌ H2O + Fumarate in the cytosol. (S)-Malate hydro-lyase (EC 4.2.1.2), no gene assigned.
- Succinate + Q ⇌ Fumarate + QH2 in the cytosol. Succinate:ubiquinone oxidoreductase (EC 1.3.5.1), no gene assigned.
- Citrate ⇌ H2O + cis-Aconitate in the cytosol. citrate hydro-lyase (EC 4.2.1.3, 4.2.1.4), no gene assigned.
- Isocitrate ⇌ H2O + cis-Aconitate in the cytosol. isocitrate hydro-lyase (EC 4.2.1.3), no gene assigned.
- NADPH + H+ + Oxalosuccinate → NADP + Isocitrate in the cytosol. Isocitrate:NADP+ oxidoreductase (decarboxylating) (EC 1.1.1.42), no gene assigned.